# Cardiolipin Biosynthesis CL(16:1(9Z)/18:1(9Z)/18:1(11Z)/18:1(11Z)) (SMP0093165, PW094186)

Organism: Rattus norvegicus
Category: Metabolic

## Steps
1. NADH + Dihydroxyacetone phosphate + Hydrogen Ion => NAD + Glycerol 3-phosphate; enzyme: Glycerol-3-phosphate dehydrogenase [NAD(+)], cytoplasmic (Gpd1l)
2. Palmitoleyl-CoA + Glycerol 3-phosphate => Coenzyme A + LPA(16:1(9Z)/0:0); enzyme: Glycerol-3-phosphate acyltransferase 2, mitochondrial (Gpat2)
3. LPA(16:1(9Z)/0:0) + Oleoyl-CoA => Coenzyme A + PA(16:1(9Z)/18:1(9Z)); enzyme: 1-acylglycerol-3-phosphate O-acyltransferase 1
4. Transport: PA(16:1(9Z)/18:1(9Z)) [Mitochondrial Outer Membrane] => PA(16:1(9Z)/18:1(9Z)) [Mitochondrial Inner Membrane]
5. PA(16:1(9Z)/18:1(9Z)) + Cytidine triphosphate => Pyrophosphate + CDP-DG(16:1(9Z)/18:1(9Z)); enzyme: Phosphatidate cytidylyltransferase (Cds2); EC 2.7.7.41
6. Glycerol 3-phosphate + CDP-DG(16:1(9Z)/18:1(9Z)) => Cytidine monophosphate + PGP(16:1(9Z)/18:1(9Z)); enzyme: CDP-diacylglycerol--glycerol-3-phosphate 3-phosphatidyltransferase (Pgs1); EC 2.7.8.5
7. Water + PGP(16:1(9Z)/18:1(9Z)) => PG(16:1(9Z)/18:1(9Z)) + Phosphate; enzyme: Phosphatidylglycerophosphatase and protein-tyrosine phosphatase 1 (Ptpmt1)
8. PG(16:1(9Z)/18:1(9Z)) + CDP-DG(18:1(11Z)/18:1(11Z)) => Cytidine monophosphate + CL(16:1(9Z)/18:1(9Z)/18:1(11Z)/18:1(11Z)); enzyme: Cardiolipin synthase (CMP-forming) (Crls1)

## Linked pathways
Glycolysis via Dihydroxyacetone phosphate

## Proteins
Phosphatidate cytidylyltransferase (Cds2, G3V8W2); Phosphatidylglycerophosphatase and protein-tyrosine phosphatase 1 (Ptpmt1, G3V7B6); CDP-diacylglycerol--glycerol-3-phosphate 3-phosphatidyltransferase (Pgs1, D4A5W8); Cardiolipin synthase (CMP-forming) (Crls1, Q5U2V5); Glycerol-3-phosphate dehydrogenase [NAD(+)] (Gpd1l, D3ZAP9); Glycerol-3-phosphate acyltransferase 2, mitochondrial (Gpat2, D3ZI76); 1-acylglycerol-3-phosphate O-acyltransferase 1

## Metabolites
CDP-DG(16:1(9Z)/18:1(9Z)); CDP-DG(18:1(11Z)/18:1(11Z)); CL(16:1(9Z)/18:1(9Z)/18:1(11Z)/18:1(11Z)); Coenzyme A; Cytidine monophosphate; Cytidine triphosphate; Dihydroxyacetone phosphate; Glycerol 3-phosphate; Hydrogen Ion; LPA(16:1(9Z)/0:0); NAD; NADH; Oleoyl-CoA; PA(16:1(9Z)/18:1(9Z)); PG(16:1(9Z)/18:1(9Z)); PGP(16:1(9Z)/18:1(9Z)); Palmitoleyl-CoA; Phosphate; Pyrophosphate; Water

## Summary
Cardiolipin (CL) is an important component of the inner mitochondrial membrane where it constitutes about 20% of the total lipid composition. It is essential for the optimal function of numerous enzymes that are involved in mitochondrial energy metabolism (Wikipedia). Cardiolipin biosynthesis occurs mainly in the mitochondria, but there also exists an alternative synthesis route for CDP-diacylglycerol that takes place in the endoplasmic reticulum. This second route may supplement this pathway. All membrane-localized enzymes are coloured dark green in the image. First, dihydroxyacetone phosphate (or glycerone phosphate) from glycolysis is used by the cytosolic enzyme glycerol-3-phosphate dehydrogenase [NAD(+)] to synthesize sn-glycerol 3-phosphate. Second, the mitochondrial outer membrane enzyme glycerol-3-phosphate acyltransferase esterifies an acyl-group to the sn-1 position of sn-glycerol 3-phosphate to form 1-acyl-sn-glycerol 3-phosphate (lysophosphatidic acid or LPA). Third, the enzyme 1-acyl-sn-glycerol-3-phosphate acyltransferase converts LPA into phosphatidic acid (PA or 1,2-diacyl-sn-glycerol 3-phosphate) by esterifying an acyl-group to the sn-2 position of the glycerol backbone. PA is then transferred to the inner mitochondrial membrane to continue cardiolipin synthesis. Fourth, magnesium-dependent phosphatidate cytidylyltransferase catalyzes the conversion of PA into CDP-diacylglycerol. Fifth, CDP-diacylglycerol--glycerol-3-phosphate 3-phosphatidyltransferase synthesizes phosphatidylglycerophosphate (PGP). Sixth, phosphatidylglycerophosphatase and protein-tyrosine phosphatase dephosphorylates PGP to form phosphatidylglycerol (PG). Last, cardiolipin synthase catalyzes the synthesis of cardiolipin by transferring a phosphatidyl group from a second CDP-diacylglycerol to PG. It requires a divalent metal cation cofactor.